One subsystem of C_difficile_630 (cumbof/muODE), a genome-scale metabolic model of an organism or community that the file does not name: 13 reactions and 6 genes.

reaction | equation | compartment | EC | gene rule | PMID
4-fumarylacetoacetate fumarylhydrolase | H2O + Fumarylacetoacetate → H+ + Fumarate + Acetoacetate | cytosol | 3.7.1.2 | NC_009089_1_3114 or NC_009089_1_855 | -
methionine aminotransferase | L-Tyrosine + 4-methylthio 2-oxobutyrate ⇌ L-Methionine + p-hydroxyphenylpyruvate | cytosol | 2.6.1.1, 2.6.1.57, 2.6.1.5, 2.6.1.27 | NC_009089_1_116 or NC_009089_1_2286 or NC_009089_1_2607 or NC_009089_1_2924 | -
2-keto-4-methylthiobutyrate transamination | L-Glutamate + 4-methylthio 2-oxobutyrate ⇌ 2-Oxoglutarate + L-Methionine | cytosol | 2.6.1.1, 2.6.1.57, 2.6.1.27 | NC_009089_1_116 or NC_009089_1_2286 or NC_009089_1_2607 or NC_009089_1_2924 | -
L-Aspartate:2-oxoglutarate aminotransferase | 2-Oxoglutarate + L-Aspartate ⇌ L-Glutamate + Oxaloacetate | cytosol | 2.6.1.1, 2.6.1.57, 2.6.1.27 | NC_009089_1_116 or NC_009089_1_2286 or NC_009089_1_2607 or NC_009089_1_2924 | -
L-Tryptophan:2-oxoglutarate aminotransferase | 2-Oxoglutarate + L-Tryptophan ⇌ L-Glutamate + Indolepyruvate | cytosol | 2.6.1.1, 2.6.1.57, 2.6.1.27 | NC_009089_1_116 or NC_009089_1_2286 or NC_009089_1_2607 or NC_009089_1_2924 | -
L-Phenylalanine:2-oxoglutarate aminotransferase | 2-Oxoglutarate + L-Phenylalanine ⇌ L-Glutamate + Phenylpyruvate | cytosol | 2.6.1.1, 2.6.1.57, 2.6.1.27 | NC_009089_1_116 or NC_009089_1_2286 or NC_009089_1_2607 or NC_009089_1_2924 | -
L-Tyrosine:2-oxoglutarate aminotransferase | 2-Oxoglutarate + L-Tyrosine ⇌ L-Glutamate + p-hydroxyphenylpyruvate | cytosol | 2.6.1.1, 2.6.1.57, 2.6.1.27 | NC_009089_1_116 or NC_009089_1_2286 or NC_009089_1_2607 or NC_009089_1_2924 | -
L-Cysteine:2-oxoglutarate aminotransferase | 2-Oxoglutarate + L-Cysteine ⇌ L-Glutamate + Mercaptopyruvate | cytosol | 2.6.1.1, 2.6.1.57, 2.6.1.27 | NC_009089_1_116 or NC_009089_1_2286 or NC_009089_1_2607 or NC_009089_1_2924 | -
L-Cysteate:2-oxoglutarate aminotransferase | 2-Oxoglutarate + L-Cysteate ⇌ L-Glutamate + 3-Sulfopyruvate | cytosol | 2.6.1.1, 2.6.1.57, 2.6.1.27 | NC_009089_1_116 or NC_009089_1_2286 or NC_009089_1_2607 or NC_009089_1_2924 | -
3-Sulfino-L-alanine:2-oxoglutarate aminotransferase | 2-Oxoglutarate + 3-Sulfinoalanine ⇌ L-Glutamate + 3-Sulfinopyruvate | cytosol | 2.6.1.1, 2.6.1.57, 2.6.1.27 | NC_009089_1_116 or NC_009089_1_2286 or NC_009089_1_2607 or NC_009089_1_2924 | -
5-Hydroxy-L-tryptophan:2-oxoglutarate aminotransferase | 2-Oxoglutarate + 5-Hydroxy-L-tryptophan ⇌ L-Glutamate + 5-Hydroxyindolepyruvate | cytosol | 2.6.1.1, 2.6.1.57, 2.6.1.27 | NC_009089_1_116 or NC_009089_1_2286 or NC_009089_1_2607 or NC_009089_1_2924 | -
L-erythro-4-Hydroxyglutamate:2-oxoglutarate aminotransferase | 2-Oxoglutarate + (2S,4R)-2-amino-4-hydroxypentanedioate ⇌ L-Glutamate + (2R)-2-hydroxy-4-oxopentanedioate | cytosol | 2.6.1.1, 2.6.1.57, 2.6.1.27 | NC_009089_1_116 or NC_009089_1_2286 or NC_009089_1_2607 or NC_009089_1_2924 | -
L-arogenate:2-oxoglutarate aminotransferase | Oxaloacetate + Pretyrosine ⇌ L-Aspartate + Prephenate | cytosol | 2.6.1.1, 2.6.1.57, 2.6.1.27 | NC_009089_1_116 or NC_009089_1_2286 or NC_009089_1_2607 or NC_009089_1_2924 | -

Subsystem: L-tyrosine degradation I